One subsystem of KBase model GCF_000283615.1, a genome-scale metabolic model of Tetragenococcus halophilus NBRC 12172: 26 reactions and 12 genes.
The model file names no subsystems; reactions are grouped by the subsystem or pathway that their identifiers have in BiGG, VMH, KEGG or MetaCyc, so a group may be only a fragment of its pathway.

reaction | equation | compartment | EC | gene rule | PMID
biotin-carboxyl-carrier-protein:carbon-dioxide ligase (ADP-forming) | ATP + H2CO3 + Holo-[carboxylase] <-> ADP + Phosphate + H+ + Carboxybiotin-carboxyl-carrier protein | cytosol | 6.3.4.14 | TEH_RS09390 and TEH_RS00400 and TEH_RS09380 | -
Dodecanoyl-[acyl-carrier protein]:malonyl-CoA C-acyltransferase(decarboxylating, oxoacyl- and enoyl-reducing) | NADH + 2 H+ + (2E)-Dodecenoyl-[acp] -> NAD + Dodecanoyl-ACP | cytosol | 1.3.1.9, 2.3.1.86 | TEH_RS06460 | -
dodecanoyl-[acyl-carrier-protein]:malonyl-[acyl-carrier-protein] C-acyltransferase (decarboxylating) | Dodecanoyl-ACP + Malonyl-acyl-carrierprotein- -> CO2 + 3-oxotetradecanoyl-acp + ACP | cytosol | 2.3.1.179, 2.3.1.180, 2.3.1.41 | TEH_RS09395 and TEH_RS09415 | -
(3R)-3-Hydroxytetradecanoyl-[acyl-carrier-protein]:NADP+ oxidoreductase | NADP + HMA <-> NADPH + 3-oxotetradecanoyl-acp | cytosol | 1.1.1.100, 2.3.1.85, 2.3.1.86 | TEH_RS00460 and TEH_RS06625 and TEH_RS01655 and TEH_RS09400 and TEH_RS05275 | -
[Acyl-carrier-protein] acetyltransferase | CoA + H+ + hexadecanoyl-acp <-> Palmitoyl-CoA + ACP | cytosol | - | TEH_RS09405 | -
Malonyl-CoA:[acyl-carrier-protein] S-malonyltransferase | H+ + Malonyl-CoA + ACP <-> CoA + Malonyl-acyl-carrierprotein- | cytosol | 2.3.1.39, 2.3.1.85, 2.3.1.86 | TEH_RS09405 | -
butyryl-[acyl-carrier protein]:malonyl-[acyl-carrier-protein] C-acyltransferase (decarboxylating) | Butyryl-ACP + Malonyl-acyl-carrierprotein- -> CO2 + 3-Oxohexanoyl-[acp] + ACP | cytosol | 2.3.1.179, 2.3.1.180, 2.3.1.41 | TEH_RS09415 and TEH_RS09395 | -
(3R)-3-Hydroxyhexanoyl-[acyl-carrier-protein]:NADP+ oxidoreductase | NADP + D-3-Hydroxyhexanoyl-[acp] <-> NADPH + 3-Oxohexanoyl-[acp] | cytosol | 1.1.1.100, 2.3.1.85, 2.3.1.86 | TEH_RS00460 and TEH_RS06625 and TEH_RS01655 and TEH_RS09400 and TEH_RS05275 | -
acetyl-CoA:[acyl-carrier-protein] S-acetyltransferase | Acetyl-CoA + ACP <-> CoA + Acetyl-ACP | cytosol | 2.3.1.179, 2.3.1.180, 2.3.1.38 | TEH_RS09395 and TEH_RS09415 | -
Acyl-[acyl-carrier-protein]:malonyl-[acyl-carrier-protein] C-acyltransferase (decarboxylating) | Malonyl-acyl-carrierprotein- + Acetyl-ACP -> CO2 + Acetoacetyl-ACP + ACP | cytosol | 2.3.1.179, 2.3.1.180, 2.3.1.41 | TEH_RS09415 and TEH_RS09395 | -
(3R)-3-Hydroxybutanoyl-[acyl-carrier protein]:NADP+ oxidoreductase | NADP + (R)-3-Hydroxybutanoyl-[acyl-carrier protein] <-> NADPH + Acetoacetyl-ACP | cytosol | 1.1.1.100, 2.3.1.85, 2.3.1.86 | TEH_RS00460 and TEH_RS06625 and TEH_RS01655 and TEH_RS09400 and TEH_RS05275 | -
hexanoyl-[acyl-carrier protein]:malonyl-[acyl-carrier-protein] C-acyltransferase (decarboxylating) | H+ + Hexanoyl-ACP + Malonyl-acyl-carrierprotein- -> CO2 + 3-oxooctanoyl-acp + ACP | cytosol | 2.3.1.179, 2.3.1.180, 2.3.1.41 | TEH_RS09395 and TEH_RS09415 | -
(3R)-3-Hydroxyoctanoyl-[acyl-carrier-protein]:NADP+ oxidoreductase | NADP + (R)-3-Hydroxyoctanoyl-[acyl-carrier protein] <-> NADPH + H+ + 3-oxooctanoyl-acp | cytosol | 1.1.1.100, 2.3.1.85, 2.3.1.86 | TEH_RS00460 and TEH_RS06625 and TEH_RS01655 and TEH_RS09400 and TEH_RS05275 | -
Decanoyl-[acyl-carrier protein]:malonyl-[acyl-carrier-protein] C-acyltransferase (decarboxylating) | Decanoyl-ACP + Malonyl-acyl-carrierprotein- -> CO2 + 3-oxododecanoyl-acp + ACP | cytosol | 2.3.1.179, 2.3.1.180, 2.3.1.41 | TEH_RS09395 and TEH_RS09415 | -
(3R)-3-Hydroxydodecanoyl-[acyl-carrier-protein]:NADP+ oxidoreductase | NADP + D-3-Hydroxydodecanoyl-[acp] <-> NADPH + 3-oxododecanoyl-acp | cytosol | 1.1.1.100, 2.3.1.85, 2.3.1.86 | TEH_RS00460 and TEH_RS06625 and TEH_RS01655 and TEH_RS09400 and TEH_RS05275 | -
Tetradecanoyl-[acyl-carrier protein]:malonyl-[acyl-carrier-protein] C-acyltransferase (decarboxylating) | Myristoyl-ACP + Malonyl-acyl-carrierprotein- -> CO2 + 3-oxohexadecanoyl-acp + ACP | cytosol | 2.3.1.179, 2.3.1.180, 2.3.1.41 | TEH_RS09395 and TEH_RS09415 | -
(3R)-3-Hydroxypalmitoyl-[acyl-carrier-protein]:NADP+ oxidoreductase | NADP + R-3-hydroxypalmitoyl-acyl-carrierprotein- <-> NADPH + 3-oxohexadecanoyl-acp | cytosol | 1.1.1.100, 2.3.1.85, 2.3.1.86 | TEH_RS00460 and TEH_RS06625 and TEH_RS01655 and TEH_RS09400 and TEH_RS05275 | -
Octanoyl-[acyl-carrier protein]:malonyl-[acyl-carrier-protein] C-acyltransferase (decarboxylating) | Octanoyl-ACP + Malonyl-acyl-carrierprotein- -> CO2 + 3-oxodecanoyl-acp + ACP | cytosol | 2.3.1.179, 2.3.1.180, 2.3.1.41 | TEH_RS09395 and TEH_RS09415 | -
(3R)-3-Hydroxydecanoyl-[acyl-carrier-protein]:NADP+ oxidoreductase | NADP + (R)-3-Hydroxydecanoyl-[acyl-carrier protein] <-> NADPH + H+ + 3-oxodecanoyl-acp | cytosol | 1.1.1.100, 2.3.1.85, 2.3.1.86 | TEH_RS00460 and TEH_RS06625 and TEH_RS01655 and TEH_RS09400 and TEH_RS05275 | -
Decanoyl-[acyl-carrier protein]:malonyl-CoA C-acyltransferase(decarboxylating, oxoacyl- and enoyl-reducing) | NADH + 2 H+ + (2E)-Decenoyl-[acp] -> NAD + Decanoyl-ACP | cytosol | 1.3.1.9, 2.3.1.86 | TEH_RS06460 | -
Butyryl-[acyl-carrier protein]:malonyl-CoA C-acyltransferase(decarboxylating, oxoacyl- and enoyl-reducing) | NADH + 2 H+ + But-2-enoyl-[acyl-carrier protein] -> NAD + Butyryl-ACP | cytosol | 1.3.1.9, 2.3.1.86 | TEH_RS06460 | -
rxn07579 | NADH + H+ + (2E)-Octadecenoyl-[acp] <-> NAD + Stearoyl-[acyl-carrier protein] | cytosol | 1.3.1.-, 1.3.1.9 | TEH_RS06460 | -
Octanoyl-[acyl-carrier protein]:malonyl-CoA C-acyltransferase(decarboxylating, oxoacyl- and enoyl-reducing) | NADH + H+ + (2E)-Octenoyl-[acp] -> NAD + Octanoyl-ACP | cytosol | 1.3.1.9, 2.3.1.86 | TEH_RS06460 | -
Hexadecanoyl-[acyl-carrier protein]:malonyl-CoA C-acyltransferase(decarboxylating, oxoacyl- and enoyl-reducing) | NADH + H+ + (2E)-Hexadecenoyl-[acp] -> NAD + hexadecanoyl-acp | cytosol | 1.3.1.9, 2.3.1.86 | TEH_RS06460 | -
Tetradecanoyl-[acyl-carrier protein]:malonyl-CoA C-acyltransferase(decarboxylating, oxoacyl- and enoyl-reducing) | NADH + 2 H+ + (2E)-Tetradecenoyl-[acp] -> NAD + Myristoyl-ACP | cytosol | 1.3.1.9, 2.3.1.86 | TEH_RS06460 | -
Hexanoyl-[acyl-carrier protein]:malonyl-CoA C-acyltransferase(decarboxylating, oxoacyl- and enoyl-reducing) | NADH + H+ + (2E)-Hexenoyl-[acp] -> NAD + Hexanoyl-ACP | cytosol | 1.3.1.9, 2.3.1.86 | TEH_RS06460 | -

Subsystem: Fatty acid biosynthesis